SRR9220660.asm1 (Gibbons-Lab/2021_microbiome_course_data): Pyrimidine catabolism
Organism: an organism or community that the file does not name
5 reactions and 4 genes.
The model file names no subsystems; reactions are grouped by the subsystem or pathway that their identifiers have in BiGG, VMH, KEGG or MetaCyc, so a group may be only a fragment of its pathway.

reaction | equation | compartment | EC | gene rule | PMID
DHPM1: Dihydropyrimidinase (5,6-dihydrouracil) | 5,6-dihydrouracil + H2O -> N-Carbamoyl-beta-alanine + H+ | cytosol | 3.5.2.2 | k141_463_112 | -
DHPM2: Dihydropyrimidinase (dihydrothymine) | 5,6-Dihydrothymine + H2O -> 3-Ureidoisobutyrate + H+ | cytosol | 3.5.2.2 | k141_463_112 | -
BUP2: Beta-ureidopropionase (D-3-amino-isobutanoate forming) | 3-Ureidoisobutyrate + H2O + 2 H+ -> D-3-Amino-isobutanoate + CO2 + Ammonium | cytosol | - | k141_347_1 | -
DURAD: Dihydrouracil dehydrogenase (NADP) | 5,6-dihydrouracil + NADP+ <-> H+ + NADPH + Uracil | cytosol | 1.3.1.2 | k141_689_103 or (k141_670_197 and k141_689_103) | -
DURAD2: Dihydrothymin dehydrogenase (NADP) | 5,6-Dihydrothymine + NADP+ <-> H+ + NADPH + Thymine | cytosol | 1.3.1.2 | k141_689_103 or (k141_670_197 and k141_689_103) | -